One subsystem of P3_C10 (Mvgnu/glyclact), a genome-scale metabolic model of an organism or community that the file does not name: 3 reactions and 4 genes.
The model file names no subsystems; reactions are grouped by the subsystem or pathway that their identifiers have in BiGG, VMH, KEGG or MetaCyc, so a group may be only a fragment of its pathway.

1. Fatty acid  CoA ligase  hexadecanoate, EC 6.2.1.3
   ATP + Coenzyme A + Hexadecanoate (n-C16:0) => AMP + Palmitoyl-CoA (n-C16:0CoA) + Diphosphate  (cytosol)
   Genes: DEICAJGL_02999 or DEICAJGL_03422 or DEICAJGL_03672 or DEICAJGL_05649

2. Fatty acid  CoA ligase  hexadecenoate
   ATP + Coenzyme A + Hexadecenoate (n-C16:1) => AMP + Hexadecenoyl-CoA (n-C16:1CoA) + Diphosphate  (cytosol)
   Genes: DEICAJGL_02999 or DEICAJGL_03422 or DEICAJGL_03672 or DEICAJGL_05649

3. Fatty acid  CoA ligase  octadecenoate
   ATP + Coenzyme A + Octadecenoate (n-C18:1) => AMP + Octadecenoyl-CoA (n-C18:1CoA) + Diphosphate  (cytosol)
   Genes: DEICAJGL_02999 or DEICAJGL_03422 or DEICAJGL_03672 or DEICAJGL_05649

Genes: DEICAJGL_02999, DEICAJGL_03422, DEICAJGL_03672, DEICAJGL_05649

Subsystem: Fatty acid activation